A KEGG organism pathway
Organism: Stenotrophomonas sp. Pemsol (Prokaryotes > Bacteria > other Gammaproteobacteria > Stenotrophomonas)
Projected from a reference pathway through KEGG orthologs, so not all of it need apply to this organism.
Only part of this genome's gene assignments is listed here.

Reaction sequence 1
1) 5-Phospho-alpha-D-ribose 1-diphosphate + L-Glutamine => 5-Phosphoribosylamine. 5-Phosphoribosylamine + Diphosphate + L-Glutamate <=> L-Glutamine + 5-Phospho-alpha-D-ribose 1-diphosphate + H2O (R01072, EC 2.4.2.14). Catalysed by amidophosphoribosyltransferase: PEM_02615.
2) 5-Phosphoribosylamine => 5'-Phosphoribosylglycinamide. ATP + 5-Phosphoribosylamine + Glycine <=> ADP + Orthophosphate + 5'-Phosphoribosylglycinamide (R04144, EC 6.3.4.13). Catalysed by phosphoribosylamine---glycine ligase: PEM_15785.
3) 5'-Phosphoribosylglycinamide => 5'-Phosphoribosyl-N-formylglycinamide. 10-Formyltetrahydrofolate + 5'-Phosphoribosylglycinamide <=> Tetrahydrofolate + 5'-Phosphoribosyl-N-formylglycinamide (R04325, EC 2.1.2.2). Catalysed by phosphoribosylglycinamide formyltransferase 1: PEM_03320.
4) 5'-Phosphoribosyl-N-formylglycinamide => 2-(Formamido)-N1-(5'-phosphoribosyl)acetamidine. ATP + 5'-Phosphoribosyl-N-formylglycinamide + L-Glutamine + H2O <=> ADP + Orthophosphate + 2-(Formamido)-N1-(5'-phosphoribosyl)acetamidine + L-Glutamate (R04463, EC 6.3.5.3). Catalysed by phosphoribosylformylglycinamidine synthase: PEM_01235.
5) 2-(Formamido)-N1-(5'-phosphoribosyl)acetamidine => Aminoimidazole ribotide. ATP + 2-(Formamido)-N1-(5'-phosphoribosyl)acetamidine <=> ADP + Orthophosphate + Aminoimidazole ribotide (R04208, EC 6.3.3.1). Catalysed by phosphoribosylformylglycinamidine cyclo-ligase: PEM_03340.
6) Aminoimidazole ribotide => 5-Carboxyamino-1-(5-phospho-D-ribosyl)imidazole. ATP + Aminoimidazole ribotide + HCO3- <=> ADP + Orthophosphate + 5-Carboxyamino-1-(5-phospho-D-ribosyl)imidazole (R07404, EC 6.3.4.18). Catalysed by 5-(carboxyamino)imidazole ribonucleotide synthase: PEM_05365.
7) 5-Carboxyamino-1-(5-phospho-D-ribosyl)imidazole <=> 1-(5-Phospho-D-ribosyl)-5-amino-4-imidazolecarboxylate (R07405, EC 5.4.99.18). Catalysed by 5-(carboxyamino)imidazole ribonucleotide mutase: purE (PEM_05360).
8) 1-(5-Phospho-D-ribosyl)-5-amino-4-imidazolecarboxylate <=> 1-(5'-Phosphoribosyl)-5-amino-4-(N-succinocarboxamide)-imidazole. ATP + 1-(5-Phospho-D-ribosyl)-5-amino-4-imidazolecarboxylate + L-Aspartate <=> ADP + Orthophosphate + 1-(5'-Phosphoribosyl)-5-amino-4-(N-succinocarboxamide)-imidazole (R04591, EC 6.3.2.6). Catalysed by phosphoribosylaminoimidazole-succinocarboxamide synthase: PEM_16750.
9) 1-(5'-Phosphoribosyl)-5-amino-4-(N-succinocarboxamide)-imidazole <=> 1-(5'-Phosphoribosyl)-5-amino-4-imidazolecarboxamide. 1-(5'-Phosphoribosyl)-5-amino-4-(N-succinocarboxamide)-imidazole <=> Fumarate + 1-(5'-Phosphoribosyl)-5-amino-4-imidazolecarboxamide (R04559, EC 4.3.2.2). Catalysed by adenylosuccinate lyase: PEM_11160.
10) 1-(5'-Phosphoribosyl)-5-amino-4-imidazolecarboxamide => 1-(5'-Phosphoribosyl)-5-formamido-4-imidazolecarboxamide. 10-Formyltetrahydrofolate + 1-(5'-Phosphoribosyl)-5-amino-4-imidazolecarboxamide <=> Tetrahydrofolate + 1-(5'-Phosphoribosyl)-5-formamido-4-imidazolecarboxamide (R04560, EC 2.1.2.3). Catalysed by phosphoribosylaminoimidazolecarboxamide formyltransferase / IMP cyclohydrolase: purH (PEM_15780).
11) 1-(5'-Phosphoribosyl)-5-formamido-4-imidazolecarboxamide <=> IMP. IMP + H2O <=> 1-(5'-Phosphoribosyl)-5-formamido-4-imidazolecarboxamide (R01127, EC 3.5.4.10). Catalysed by phosphoribosylaminoimidazolecarboxamide formyltransferase / IMP cyclohydrolase: purH.

Reaction sequence 2 (genes listed for only part of it)
1) AMP => IMP. Reaction R00181.
2) IMP => Inosine. IMP + H2O <=> Inosine + Orthophosphate (R01126, EC 3.1.3.5). Catalysed by 5'-nucleotidase: PEM_11025; 5'/3'-nucleotidase: PEM_05795.
3) From the substrate of step 1: AMP => Adenosine. AMP + H2O <=> Adenosine + Orthophosphate (R00183, EC 3.1.3.5). Catalysed by 5'-nucleotidase: PEM_11025; 5'/3'-nucleotidase: PEM_05795.
4) Adenosine => Inosine. Adenosine + H2O <=> Inosine + Ammonia (R01560, EC 3.5.4.4). Catalysed by purine-nucleoside/S-methyl-5'-thioadenosine phosphorylase / adenosine deaminase: PEM_13410.
5) Inosine <=> Hypoxanthine. Inosine + Orthophosphate <=> Hypoxanthine + alpha-D-Ribose 1-phosphate (R01863, EC 2.4.2.1). Catalysed by purine-nucleoside/S-methyl-5'-thioadenosine phosphorylase / adenosine deaminase: PEM_13410.
6) Hypoxanthine => Xanthine. Hypoxanthine + NAD+ + H2O <=> Xanthine + NADH + H+ (R01768, EC 1.17.1.4). Catalysed by xanthine dehydrogenase YagR molybdenum-binding subunit: PEM_08325; xanthine dehydrogenase YagS FAD-binding subunit: PEM_08330; xanthine dehydrogenase YagT iron-sulfur-binding subunit: PEM_08335.
7) Xanthine => Urate. Xanthine + NAD+ + H2O <=> Urate + NADH + H+ (R02103, EC 1.17.1.4). Catalysed by xanthine dehydrogenase YagR molybdenum-binding subunit: PEM_08325; xanthine dehydrogenase YagS FAD-binding subunit: PEM_08330; xanthine dehydrogenase YagT iron-sulfur-binding subunit: PEM_08335.

Reaction sequence 3
1) IMP => Xanthosine 5'-phosphate. IMP + NAD+ + H2O <=> Xanthosine 5'-phosphate + NADH + H+ (R01130, EC 1.1.1.205). Catalysed by IMP dehydrogenase: PEM_06880.
2) Xanthosine 5'-phosphate => GMP. ATP + Xanthosine 5'-phosphate + Ammonia <=> AMP + Diphosphate + GMP (R01230, EC 6.3.5.2). Catalysed by GMP synthase (glutamine-hydrolysing): guaA (PEM_06890). Alternatively: ATP + Xanthosine 5'-phosphate + L-Glutamine + H2O <=> AMP + Diphosphate + GMP + L-Glutamate (R01231, EC 6.3.5.2). Catalysed by GMP synthase (glutamine-hydrolysing): guaA.
3) GMP <=> GDP. ATP + GMP <=> ADP + GDP (R00332, EC 2.7.4.8). Catalysed by guanylate kinase: PEM_13870.
4) GDP <=> GTP. ATP + GDP <=> ADP + GTP (R00330, EC 2.7.4.6). Catalysed by nucleoside-diphosphate kinase: PEM_06825.

Reaction sequence 4
1) IMP => N6-(1,2-Dicarboxyethyl)-AMP. GTP + IMP + L-Aspartate <=> GDP + Orthophosphate + N6-(1,2-Dicarboxyethyl)-AMP (R01135, EC 6.3.4.4). Catalysed by adenylosuccinate synthase: PEM_12500.
2) N6-(1,2-Dicarboxyethyl)-AMP => AMP. N6-(1,2-Dicarboxyethyl)-AMP <=> Fumarate + AMP (R01083, EC 4.3.2.2). Catalysed by adenylosuccinate lyase: PEM_11160.
3) AMP <=> ADP. ATP + AMP <=> 2 ADP (R00127, EC 2.7.4.3). Catalysed by adenylate kinase: PEM_14090.
4) ADP <=> ATP. ATP + NDP <=> ADP + Nucleoside triphosphate (R00331, EC 2.7.4.6). Catalysed by nucleoside-diphosphate kinase: PEM_06825.

Reaction sequence 5 (genes listed for only part of it)
1) GMP => Guanosine. GMP + H2O <=> Guanosine + Orthophosphate (R01227, EC 3.1.3.5). Catalysed by 5'-nucleotidase: PEM_11025; 5'/3'-nucleotidase: PEM_05795.
2) Guanosine <=> Guanine. Guanosine + Orthophosphate <=> Guanine + alpha-D-Ribose 1-phosphate (R02147, EC 2.4.2.1). Catalysed by purine-nucleoside/S-methyl-5'-thioadenosine phosphorylase / adenosine deaminase: PEM_13410.
3) Guanine => Xanthine. Reaction R01676.
4) Xanthine => Urate. Reaction R02103 (PEM_08325, PEM_08330, PEM_08335), as in step 7 of reaction sequence 2.

Further reactions
D-Ribose 5-phosphate => 5-Phospho-alpha-D-ribose 1-diphosphate. ATP + D-Ribose 5-phosphate <=> AMP + 5-Phospho-alpha-D-ribose 1-diphosphate (R01049, EC 2.7.6.1). Catalysed by ribose-phosphate pyrophosphokinase: PEM_02170.
1-(5'-Phosphoribosyl)-5-amino-4-imidazolecarboxamide <=> 5-Amino-4-imidazolecarboxyamide. 1-(5'-Phosphoribosyl)-5-amino-4-imidazolecarboxamide + Diphosphate <=> 5-Amino-4-imidazolecarboxyamide + 5-Phospho-alpha-D-ribose 1-diphosphate (R04378, EC 2.4.2.7). Catalysed by adenine phosphoribosyltransferase: PEM_06680.
AMP => Adenine. AMP + H2O <=> Adenine + D-Ribose 5-phosphate (R00182, EC 3.2.2.4). Catalysed by AMP nucleosidase: PEM_14445; pyrimidine/purine-5'-nucleotide nucleosidase: PEM_05395.
Hypoxanthine => IMP. IMP + Diphosphate <=> Hypoxanthine + 5-Phospho-alpha-D-ribose 1-diphosphate (R01132, EC 2.4.2.8). Catalysed by hypoxanthine phosphoribosyltransferase: PEM_12265.
dAMP <=> dADP. ATP + dAMP <=> ADP + dADP (R01547, EC 2.7.4.3). Catalysed by adenylate kinase: PEM_14090.
dADP <=> dATP. ATP + dADP <=> ADP + dATP (R01137, EC 2.7.4.6). Catalysed by nucleoside-diphosphate kinase: PEM_06825.
dAMP <=> Deoxyadenosine. dAMP + H2O <=> Deoxyadenosine + Orthophosphate (R02088, EC 3.1.3.5). Catalysed by 5'-nucleotidase: PEM_11025; 5'/3'-nucleotidase: PEM_05795.
AMP <=> Adenine. AMP + Diphosphate <=> Adenine + 5-Phospho-alpha-D-ribose 1-diphosphate (R00190, EC 2.4.2.7). Catalysed by adenine phosphoribosyltransferase: PEM_06680.
Adenosine <=> AMP. ATP + Adenosine <=> ADP + AMP (R00185, EC 2.7.1.20). Catalysed by adenosine kinase: PEM_14865.
Adenosine <=> Adenine. Adenosine + Orthophosphate <=> Adenine + alpha-D-Ribose 1-phosphate (R01561, EC 2.4.2.1). Catalysed by purine-nucleoside/S-methyl-5'-thioadenosine phosphorylase / adenosine deaminase: PEM_13410.
Xanthine => Xanthosine 5'-phosphate. Xanthosine 5'-phosphate + Diphosphate <=> Xanthine + 5-Phospho-alpha-D-ribose 1-diphosphate (R02142, EC 2.4.2.8). Catalysed by hypoxanthine phosphoribosyltransferase: PEM_12265.
Xanthosine 5'-phosphate => Xanthosine. Xanthosine 5'-phosphate + H2O <=> Xanthosine + Orthophosphate (R02719, EC 3.1.3.5). Catalysed by 5'-nucleotidase: PEM_11025; 5'/3'-nucleotidase: PEM_05795.
P1,P4-Bis(5'-adenosyl)tetraphosphate => ADP. P1,P4-Bis(5'-adenosyl)tetraphosphate + H2O <=> 2 ADP (R00125, EC 3.6.1.41). Catalysed by bis(5'-nucleosyl)-tetraphosphatase (symmetrical): PEM_01890.
ATP => AMP. ATP + H2O <=> AMP + Diphosphate (R00087, EC 3.6.1.9). Catalysed by nucleoside triphosphate diphosphatase: PEM_12820.
Guanine => GMP. GMP + Diphosphate <=> Guanine + 5-Phospho-alpha-D-ribose 1-diphosphate (R01229, EC 2.4.2.8). Catalysed by hypoxanthine phosphoribosyltransferase: PEM_12265.
dGDP <=> dGTP. ATP + dGDP <=> ADP + dGTP (R01857, EC 2.7.4.6). Catalysed by nucleoside-diphosphate kinase: PEM_06825.
dGTP => dGMP. dGTP + H2O <=> dGMP + Diphosphate (R01855, EC 3.6.1.-). Catalysed by XTP/dITP diphosphohydrolase: rdgB (PEM_13935).
dGMP <=> Deoxyguanosine. dGMP + H2O <=> Deoxyguanosine + Orthophosphate (R01968, EC 3.1.3.5). Catalysed by 5'-nucleotidase: PEM_11025; 5'/3'-nucleotidase: PEM_05795.
dGMP <=> dGDP. ATP + dGMP <=> ADP + dGDP (R02090, EC 2.7.4.8). Catalysed by guanylate kinase: PEM_13870.
N6-Succino-2-amino-2'-deoxyadenylate => dZMP. N6-Succino-2-amino-2'-deoxyadenylate <=> dZMP + Fumarate (R12851, EC 4.3.2.2). Catalysed by adenylosuccinate lyase: PEM_11160.
dZMP => dZDP. dZMP + ATP <=> dZDP + ADP (R12852, EC 2.7.4.8). Catalysed by guanylate kinase: PEM_13870.
dZDP => dZTP. dZDP + ATP <=> dZTP + ADP (R12853, EC 2.7.4.6). Catalysed by nucleoside-diphosphate kinase: PEM_06825.
GTP => GMP. GTP + H2O <=> GMP + Diphosphate (R00426, EC 3.6.1.9). Catalysed by nucleoside triphosphate diphosphatase: PEM_12820.
GTP => Guanosine 3'-diphosphate 5'-triphosphate. ATP + GTP <=> AMP + Guanosine 3'-diphosphate 5'-triphosphate (R00429, EC 2.7.6.5). Catalysed by GTP pyrophosphokinase: relA (PEM_13055); GTP diphosphokinase / guanosine-3',5'-bis(diphosphate) 3'-diphosphatase: PEM_13860.
Guanosine 3'-diphosphate 5'-triphosphate <=> Guanosine 3',5'-bis(diphosphate). Guanosine 3'-diphosphate 5'-triphosphate + H2O <=> Guanosine 3',5'-bis(diphosphate) + Orthophosphate (R03409, EC 3.6.1.11, 3.6.1.40). Catalysed by exopolyphosphatase / guanosine-5'-triphosphate,3'-diphosphate pyrophosphatase: ppx (PEM_02655).
Guanosine 3',5'-bis(diphosphate) <=> GDP. Guanosine 3',5'-bis(diphosphate) + H2O <=> GDP + Diphosphate (R00336, EC 3.1.7.2). Catalysed by GTP diphosphokinase / guanosine-3',5'-bis(diphosphate) 3'-diphosphatase: PEM_13860.
IDP <=> ITP. ATP + IDP <=> ADP + ITP (R00722, EC 2.7.4.6). Catalysed by nucleoside-diphosphate kinase: PEM_06825.
ITP => IMP. ITP + H2O <=> IMP + Diphosphate (R00720, EC 3.6.1.66). Catalysed by XTP/dITP diphosphohydrolase: rdgB; nucleoside triphosphate diphosphatase: PEM_12820.
ADP-ribose => D-Ribose 5-phosphate. ADP-ribose + H2O <=> AMP + D-Ribose 5-phosphate (R01054, EC 3.6.1.13, 3.6.1.-). Catalysed by ADP-ribose diphosphatase: PEM_02035; ADP compounds hydrolase: PEM_12830.
alpha-D-Ribose 1-phosphate <=> D-Ribose 5-phosphate (R01057, EC 5.4.2.2). Catalysed by phosphomannomutase / phosphoglucomutase: PEM_01065.
XTP => Xanthosine 5'-phosphate. XTP + H2O <=> Xanthosine 5'-phosphate + Diphosphate (R02720, EC 3.6.1.66). Catalysed by XTP/dITP diphosphohydrolase: rdgB.
dIDP <=> dITP. ATP + dIDP <=> ADP + dITP (R03530, EC 2.7.4.6). Catalysed by nucleoside-diphosphate kinase: PEM_06825.
dITP => 2'-Deoxyinosine 5'-phosphate. dITP + H2O <=> 2'-Deoxyinosine 5'-phosphate + Diphosphate (R03531, EC 3.6.1.66). Catalysed by XTP/dITP diphosphohydrolase: rdgB.
3'-AMP => Adenosine. 3'-AMP + H2O <=> Adenosine + Orthophosphate (R01562, EC 3.1.3.6). Catalysed by 5'/3'-nucleotidase: PEM_05795.
Guanosine 3'-phosphate => Guanosine. Guanosine 3'-phosphate + H2O <=> Guanosine + Orthophosphate (R02148, EC 3.1.3.6). Catalysed by 5'/3'-nucleotidase: PEM_05795.

This pathway is Purine metabolism - Stenotrophomonas sp. Pemsol.
KEGG pathway steo00230
Class: Metabolism > Nucleotide metabolism

Modules complete in this genome
De novo purine biosynthesis, PRPP + glutamine => IMP (M00048)
Adenine ribonucleotide biosynthesis, IMP => ADP,ATP (M00049)
Guanine ribonucleotide biosynthesis, IMP => GDP,GTP (M00050)
PRPP biosynthesis, ribose-5P => PRPP (M00005)
Adenine ribonucleotide degradation, AMP => Urate (M00958)
